One subsystem of Path2Models BMID000000142391, a genome-scale metabolic model of Carnobacterium maltaromaticum LMA28: 1 reaction and 1 gene.
The model assigns no subsystems; reactions are grouped by the KEGG pathway of their KEGG reaction, so a group may be only a fragment of its pathway. Arrows are two-way because the pipeline did not curate directions.

- indole + D-glyceraldehyde 3-phosphate <-> (1S,2R)-1-C-(indol-3-yl)glycerol 3-phosphate(2-) in the intracellular. (1S,2R)-1-C-(indol-3-yl)glycerol 3-phosphate D-glyceraldehyde-3-phosphate-lyase (EC 4.1.2.8, 4.2.1.20), encoded by BN424_1761.

Subsystem: Benzoxazinoid biosynthesis